One subsystem of 28131.7 (emmamglass/PATHGENN), a genome-scale metabolic model of Prevotella intermedia: 5 reactions and 7 genes.
The model file names no subsystems; reactions are grouped by the subsystem or pathway that their identifiers have in BiGG, VMH, KEGG or MetaCyc, so a group may be only a fragment of its pathway.
Gene identifiers with a prefix, such as mhi:Mhar_0179, appear to be sequence matches in KEGG and can belong to other species.

1. Glyoxalase Ii, EC 3.1.2.6
   (R)-S-Lactoylglutathione + H2O <-> GSH + D-Lactate + H+  (cytosol)
   Genes: mhi:Mhar_0179 or pit:PIN17_0304 or mgos:DIU38_001690

2. Malate Dehydrogenase (Oxaloacetate Decarboxylating) (Nadp+), EC 1.1.1.40
   NADP + L-Malate <-> NADPH + CO2 + Pyruvate  (cytosol)
   Genes: pit:PIN17_0158

3. Ppdk, EC 2.7.9.1
   ATP + Phosphate + Pyruvate -> Phosphoenolpyruvate + PPi + AMP + 2 H+  (cytosol)
   Genes: pit:PIN17_A1514

4. NTP:pyruvate O2-phosphotransferase, EC 2.7.1.40
   NTP + Pyruvate <-> NDP + Phosphoenolpyruvate + H+  (cytosol)
   Genes: pit:PIN17_A1358

5. Pyruvate Formate Lyase, EC 2.3.1.54
   CoA + Pyruvate <-> Acetyl-CoA + Formate  (cytosol)
   Genes: pit:PIN17_0386

Genes: mhi:Mhar_0179, pit:PIN17_0304, mgos:DIU38_001690, pit:PIN17_A1514, pit:PIN17_A1358, pit:PIN17_0158, pit:PIN17_0386

Subsystem: Pyruvate metabolism